One subsystem of KBase model GCF_000250655.1, a genome-scale metabolic model of Paenibacillus mucilaginosus 3016: 7 reactions and 6 genes.
The model file names no subsystems; reactions are grouped by the subsystem or pathway that their identifiers have in BiGG, VMH, KEGG or MetaCyc, so a group may be only a fragment of its pathway.

1. Undecaprenyl-diphosphate phosphohydrolase, EC 3.6.1.27
   H2O + Bactoprenyl diphosphate -> Phosphate + 2 H+ + Undecaprenylphosphate  (cytosol)
   Genes: PM3016_RS12995 and PM3016_RS34090
   KEGG R05627

2. UDPMurAc(oyl-L-Ala-D-gamma-Glu-L-Lys-D-Ala-D-Ala):undecaprenyl-phosphate phospho-N-acetylmuramoyl-pentapeptide-transferase, EC 2.7.8.13
   Undecaprenylphosphate + UDPMurAc(oyl-L-Ala-D-gamma-Glu-L-Lys-D-Ala-D-Ala) <-> UMP + MurAc(oyl-L-Ala-D-gamma-Glu-L-Lys-D-Ala-D-Ala)-diphospho- undecaprenol  (cytosol)
   Genes: PM3016_RS26920
   KEGG R05629

3. UDP-N-acetylmuramoyl-L-alanyl-gamma-D-glutamyl-meso-2,6-diaminopimeloyl-D-alanyl-D-alanine:undecaprenyl-phosphate phospho-N-acetylmuramoyl-pentapeptide-transferase, EC 2.7.8.13
   Undecaprenylphosphate + UDP-N-acetylmuramoyl-L-alanyl-D-glutamyl-6-carboxy-L-lysyl-D-alanyl- D-alanine <-> UMP + Undecaprenyl-diphospho-N-acetylmuramoyl-L-alanyl-D-glutamyl-meso-2-6-diaminopimeloyl-D-alanyl-D-alanine  (cytosol)
   Genes: PM3016_RS26920
   KEGG R05630

4. UDP-N-acetyl-D-glucosamine:undecaprenyl-diphospho-N-acetylmuramoyl-L-alanyl-gamma-D-glutamyl-meso-2,6-diaminopimeloyl-D-alanyl-D-alanine 4-beta-N-acetylglucosaminlytransferase, EC 2.4.1.227
   UDP-N-acetylglucosamine + Undecaprenyl-diphospho-N-acetylmuramoyl-L-alanyl-D-glutamyl-meso-2-6-diaminopimeloyl-D-alanyl-D-alanine <-> UDP + Undecaprenyl-diphospho-N-acetylmuramoyl--N-acetylglucosamine-L-ala-D-glu-meso-2-6-diaminopimeloyl-D-ala-D-ala  (cytosol)
   Genes: PM3016_RS26905
   KEGG R05032

5. Undecaprenyl-diphospho-N-acetylmuramoyl-(N-acetylglucosamine)-, EC 6.3.1.2
   ATP + NH3 + Undecaprenyl-diphospho-N-acetylmuramoyl--N-acetylglucosamine-L-ala-D-glu-meso-2-6-diaminopimeloyl-D-ala-D-ala -> ADP + Phosphate + H+ + Undecaprenyl-diphospho-N-acetylmuramoyl-(N-acetylglucosamine)-L-alanyl-D-glutaminyl-meso-2,6-diaminopimeloyl-D-alanyl-D-alanine  (cytosol)
   Genes: PM3016_RS31155 and PM3016_RS15650

6. UDP-N-acetyl-D-glucosamine:N-acetyl-alpha-D-muramyl(oyl-L-Ala-gamma-D-Glu-L-Lys-D-Ala-D-Ala)-diphosphoundecaprenol 4-beta-N-acetylglucosaminlytransferase, EC 2.4.1.227
   UDP-N-acetylglucosamine + MurAc(oyl-L-Ala-D-gamma-Glu-L-Lys-D-Ala-D-Ala)-diphospho- undecaprenol <-> UDP + Undecaprenyl-diphospho-N-acetylmuramoyl-(N-acetylglucosamine)-L-alanyl-gamma-D-glutamyl-L-lysyl-D-alanyl-D-alanine  (cytosol)
   Genes: PM3016_RS26905
   KEGG R05662

7. Undecaprenyl-diphospho-N-acetylmuramoyl-(N-acetylglucosamine)-L-alanyl-gamma-D-glutamyl-L-lysyl-D-alanyl-D-alanine:ammonia ligase (ADP-forming), EC 6.3.5.-
   ATP + NH3 + Undecaprenyl-diphospho-N-acetylmuramoyl-(N-acetylglucosamine)-L-alanyl-gamma-D-glutamyl-L-lysyl-D-alanyl-D-alanine -> ADP + Phosphate + H+ + Undecaprenyl-diphospho-N-acetylmuramoyl-(N-acetylglucosamine)-L-alanyl-D-isoglutaminyl-L-lysyl-D-alanyl-D-alanine  (cytosol)
   Genes: PM3016_RS31155 and PM3016_RS15650
   KEGG R05030

Subsystem: Peptidoglycan biosynthesis